One subsystem of filtered-Reactions.tbl (DriesClose/Validation-PaRMMoSaHN), a genome-scale metabolic model of an organism or community that the file does not name: 19 reactions and 2 genes.

1. Succinyl-CoA:acetyl-CoA C-acyltransferase, EC 2.3.1.9, 2.3.1.16
   CoA + 3-Oxoadipyl-CoA → Acetyl-CoA + Succinyl-CoA  (cytosol)
   Genes: EGBHEG_13825 or EGBHEG_24725

2. acetyl-CoA:propanoyl-CoA 2-C-acetyltransferase, EC 2.3.1.9, 2.3.1.16
   Acetyl-CoA + Propionyl-CoA ⇌ CoA + 2-Methylacetoacetyl-CoA  (cytosol)
   Genes: EGBHEG_13825 or EGBHEG_24725

3. butanoyl-CoA:acetyl-CoA C-butanoyltransferase, EC 2.3.1.9, 2.3.1.16
   Acetyl-CoA + Butyryl-CoA ⇌ CoA + 3-Oxohexanoyl-CoA  (cytosol)
   Genes: EGBHEG_13825 or EGBHEG_24725

4. Octanoyl-CoA:acetyl-CoA C-acyltransferase, EC 2.3.1.9, 2.3.1.16
   Acetyl-CoA + Octanoyl-CoA ⇌ CoA + 3-Oxodecanoyl-CoA  (cytosol)
   Genes: EGBHEG_13825 or EGBHEG_24725

5. myristoyl-CoA:acetylCoA C-myristoyltransferase, EC 2.3.1.9, 2.3.1.16
   Acetyl-CoA + Myristoyl-CoA ⇌ CoA + 3-Oxopalmitoyl-CoA  (cytosol)
   Genes: EGBHEG_13825 or EGBHEG_24725

6. Decanoyl-CoA:acetyl-CoA C-acyltransferase, EC 2.3.1.9, 2.3.1.16
   Acetyl-CoA + Decanoyl-CoA ⇌ CoA + 3-Oxododecanoyl-CoA  (cytosol)
   Genes: EGBHEG_13825 or EGBHEG_24725

7. Hexanoyl-CoA:acetyl-CoA C-acyltransferase, EC 2.3.1.9, 2.3.1.16
   Acetyl-CoA + Hexanoyl-CoA ⇌ CoA + 3-Oxooctanoyl-CoA  (cytosol)
   Genes: EGBHEG_13825 or EGBHEG_24725

8. rxn03796, EC 2.3.1.9, 2.3.1.16
   CoA + Benzoyl acetyl-CoA ⇌ H+ + Acetyl-CoA + Benzoyl-CoA  (cytosol)
   Genes: EGBHEG_13825 or EGBHEG_24725

9. Acyl-CoA:acetyl-CoA C-acyltransferase, EC 2.3.1.9, 2.3.1.16
   Acetyl-CoA + Acyl-CoA ⇌ CoA + 3-Oxoacyl-CoA  (cytosol)
   Genes: EGBHEG_13825 or EGBHEG_24725

10. Lauroyl-CoA:acetyl-CoA C-acyltransferase, EC 2.3.1.9, 2.3.1.16
   Acetyl-CoA + Lauroyl-CoA ⇌ CoA + 3-Oxotetradecanoyl-CoA  (cytosol)
   Genes: EGBHEG_13825 or EGBHEG_24725

11. rxn07681, EC 2.3.1.9, 2.3.1.16
   Acetyl-CoA + OPC6-CoA ⇌ CoA + 3-Oxo-OPC8-CoA  (cytosol)
   Genes: EGBHEG_13825 or EGBHEG_24725

12. rxn07685, EC 2.3.1.9, 2.3.1.16
   Acetyl-CoA + OPC4-CoA ⇌ CoA + 3-Oxo-OPC6-CoA  (cytosol)
   Genes: EGBHEG_13825 or EGBHEG_24725

13. rxn07689, EC 2.3.1.9, 2.3.1.16
   Acetyl-CoA + (+)-7-Isojasmonic acid CoA ⇌ CoA + 3-Oxo-OPC4-CoA  (cytosol)
   Genes: EGBHEG_13825 or EGBHEG_24725

14. rxn07727, EC 2.3.1.9, 2.3.1.16
   Acetyl-CoA + (4Z,7Z,10Z,13Z,16Z,19Z)-Docosahexaenoyl-CoA ⇌ CoA + (6Z,9Z,12Z,15Z,18Z,21Z)-3-Oxotetracosahexa-6,9,12,15,18,21-enoyl-CoA  (cytosol)
   Genes: EGBHEG_13825 or EGBHEG_24725

15. rxn07743, EC 2.3.1.9, 2.3.1.16
   Acetyl-CoA + (4Z,7Z,10Z,13Z,16Z)-Docosapentaenoyl-CoA ⇌ CoA + (6Z,9Z,12Z,15Z,18Z)-3-Oxotetracosapenta-6,9,12,15,18-enoyl-CoA  (cytosol)
   Genes: EGBHEG_13825 or EGBHEG_24725

16. 7-methyl-3-oxo-6-octenoyl-CoA:acetyl-CoA C-acyltransferase, EC 2.3.1.9, 2.3.1.16
   CoA + 7-Methyl-3-oxo-6-octenoyl-CoA ⇌ Acetyl-CoA + 5-Methylhex-4-enoyl-CoA  (cytosol)
   Genes: EGBHEG_13825 or EGBHEG_24725

17. 3-methylcrotonyl-CoA:acetyl-CoA C-acyltransferase, EC 2.3.1.9, 2.3.1.16
   CoA + 5-Methyl-3-oxo-4-hexenoyl-CoA ⇌ H+ + Acetyl-CoA + Dimethylacryloyl-CoA  (cytosol)
   Genes: EGBHEG_13825 or EGBHEG_24725

18. acetyl-CoA C-acyltransferase, putative / 3-ketoacyl-CoA thiolase, putative, EC 2.3.1.9, 2.3.1.16
   CoA + 3alpha,7alpha-Dihydroxy-5beta-24-oxocholestanoyl-CoA → Propionyl-CoA + Chenodeoxyglycocholoyl-CoA  (cytosol)
   Genes: EGBHEG_13825 or EGBHEG_24725

19. 3-ketoacyl-CoA thiolase, EC 2.3.1.9, 2.3.1.16
   CoA + 3-Oxostearoyl-CoA → H+ + Acetyl-CoA + Palmitoyl-CoA  (cytosol)
   Genes: EGBHEG_13825 or EGBHEG_24725

Subsystem: fatty acid beta-oxidation I